One subsystem of 1671629.0 (lanl/friendlyNets), a genome-scale metabolic model of Syntrophomonas sp. DTU018: 3 reactions and 2 genes.
The model file names no subsystems; reactions are grouped by the subsystem or pathway that their identifiers have in BiGG, VMH, KEGG or MetaCyc, so a group may be only a fragment of its pathway.

1. glycerol:NAD+ 2-oxidoreductase, EC 1.1.1.6
   Glycerol + NAD <=> Glycerone + NADH + H+  (cytosol)
   Genes: HCF71126.1

2. Glycerol:NAD+ oxidoreductase, EC 1.1.1.-, 1.1.1.1, 1.1.1.21
   NAD + Glycerol <=> NADH + H+ + D-Glyceraldehyde  (cytosol)
   Genes: HCF72091.1

3. ATP:glycerol 3-phosphotransferase, EC 2.7.1.30
   ATP + Glycerol => ADP + H+ + Glycerol-3-phosphate  (cytosol)

Subsystem: Glycerolipid metabolism